SRR9220228.asm1 (Gibbons-Lab/2021_microbiome_course_data): Amino Acid Metabolism
Organism: an organism or community that the file does not name
45 reactions and 20 genes.
The model file names no subsystems; reactions are grouped by the subsystem or pathway that their identifiers have in BiGG, VMH, KEGG or MetaCyc, so a group may be only a fragment of its pathway.

reaction | equation | compartment | EC | gene rule | PMID
2MBALDH: 2 methylbutanal dehydrogenase acid forming | 2 methylbutyraldehyde + H2O + Nicotinamide adenine dinucleotide ⇌ 2 methyl butanoic acid + 2 H+ + Nicotinamide adenine dinucleotide - reduced | cytosol | - | - | -
ACLS_b: Acetolactate synthase | (S)-2-Acetolactate + Thiamine diphosphate ⇌ Hydroxy ethyl Thiamin diphosphate + Pyruvate | cytosol | 2.2.1.6 | k141_126_4 | -
ACSERHS: O3-Acetyl-L-serine acetate-lyase (adding hydrogen sulfide) | O-Acetyl-L-serine + Reduced thioredoxin + Thiosulfate → Acetate + L-Cysteine + Sulfite + Oxidized thioredoxin + H+ | cytosol | - | k141_229_170 | -
ASPTA4: Aspartate transaminase | 2-Oxoglutarate + L-Cysteine → L-Glutamate + Mercaptopyruvate | cytosol | - | k141_147_93 | -
AMPEP5: Aminopeptidase | Ala L glu L + H2O ⇌ L-Alanine + L-Glutamate | cytosol | - | k141_147_12 | -
ALAD_L: L-alanine dehydrogenase | L-Alanine + H2O + Nicotinamide adenine dinucleotide → H+ + Nicotinamide adenine dinucleotide - reduced + Ammonium + Pyruvate | cytosol | 1.4.1.1 | k141_221_106 | -
AMPEP12: Aminopeptidase | Ala-Gln + H2O ⇌ L-Alanine + L-Glutamine | cytosol | - | k141_147_12 | -
AMPEP13: Aminopeptidase | Ala L asp L + H2O ⇌ L-Alanine + L-Aspartate | cytosol | - | k141_147_12 | -
AMPEP14: Aminopeptidase | H2O + H+ + Met L ala L C8H16N2O3S ⇌ L-Alanine + L-Methionine | cytosol | - | k141_147_12 | -
AMPEP2: Aminopeptidase | Ala-L-Thr-L + H2O ⇌ L-Alanine + L-Threonine | cytosol | - | k141_147_12 | -
AMPEP4: Aminopeptidase | L-alanylglycine + H2O ⇌ L-Alanine + Glycine | cytosol | - | k141_147_12 | -
AMPEP6: Aminopeptidase | Ala-Leu + H2O ⇌ L-Alanine + L-Leucine | cytosol | - | k141_147_12 | -
AMPEP7: Aminopeptidase | Ala-His + H2O ⇌ L-Alanine + L-Histidine | cytosol | - | k141_147_12 | -
GLYLEUAP: Gly-Leu aminopeptidase | Gly-Leu + H2O ⇌ Glycine + L-Leucine + H+ | cytosol | - | k141_147_12 | -
AMPEP1: Aminopeptidase | Gly asn L + H2O ⇌ L-Asparagine + Glycine | cytosol | - | k141_147_12 | -
AMPEP10: Aminopeptidase | Gly asp L + H2O ⇌ L-Aspartate + Glycine | cytosol | - | k141_147_12 | -
AMPEP3: Aminopeptidase | Gly-Gln + H2O ⇌ L-Glutamine + Glycine | cytosol | - | k141_147_12 | -
CBPS_1: Carbamoyl-phosphate synthase (glutamine-hydrolysing) | 2 ATP + L-Glutamine + H2O + Bicarbonate → 2 ADP + Carbamoyl phosphate + L-Glutamate + 2 H+ + Phosphate | cytosol | - | k141_412_156 and k141_412_157 | -
OCBT_2: Ornithine carbamoyltransferase | Carbamoyl phosphate + Ornithine ⇌ L-Citrulline + H+ + Phosphate | cytosol | - | k141_496_32 | -
AMPEP8: Aminopeptidase | Gly glu L + H2O ⇌ L-Glutamate + Glycine | cytosol | - | k141_147_12 | -
AMPEP9: Aminopeptidase | Gly-Met + H2O ⇌ Glycine + L-Methionine | cytosol | - | k141_147_12 | -
GLYCYSAP: Gly-Cys aminopeptidase | Gly-Cys + H2O ⇌ L-Cysteine + Glycine + H+ | cytosol | - | k141_147_12 | -
GLYPHEAP: Gly-Phe aminopeptidase | Gly-Phe + H2O ⇌ Glycine + L-Phenylalanine + H+ | cytosol | - | k141_147_12 | -
GLYTYRAP: Gly-Try aminopeptidase | Gly-Tyr + H2O ⇌ Glycine + L-Tyrosine + H+ | cytosol | - | k141_147_12 | -
PTHRP: Phospho-threonine phosphatase | H2O + L-Threonine O-3-phosphate ⇌ Phosphate + L-Threonine | cytosol | - | - | -
STPT2: Threonine phosphotransferase | O-Phospho-L-serine + L-Threonine → L-Serine + L-Threonine O-3-phosphate | cytosol | - | k141_116_124 | -
AMPEP11: Aminopeptidase | Gly pro L C7H12N2O3 + H2O → Glycine + H+ + L-Proline | cytosol | - | k141_147_12 | -
PRO1y: Proline oxidase (L-proline, NADP) | Nicotinamide adenine dinucleotide phosphate + L-Proline → 1-Pyrroline-5-carboxylate + 2 H+ + Nicotinamide adenine dinucleotide phosphate - reduced | cytosol | 1.5.1.2 | k141_216_168 | -
AMPEP15: Aminopeptidase | H2O + Proline-histidine-glutamine tripeptide → L-Glutamate + L-Histidine + L-Proline | cytosol | - | k141_147_12 | -
AMPEP16: Aminopeptidase | H2O + Lysine-glutamine-glycine tripeptide → L-Glutamate + Glycine + L-Lysine | cytosol | - | k141_147_12 | -
AMPEP17: Aminopeptidase | Glycine-glycine-glutamine tripeptide + H2O → L-Glutamine + 2 Glycine | cytosol | - | k141_147_12 | -
AMPEP18: Aminopeptidase | H2O + Serine-glutamine-glycine tripeptide → L-Glutamate + Glycine + L-Serine | cytosol | - | k141_147_12 | -
ASAD_1: Aspartate-semialdehyde dehydrogenase | 4-Phospho-L-aspartate + Nicotinamide adenine dinucleotide phosphate - reduced + H+ ⇌ L-Aspartate 4-semialdehyde + Nicotinamide adenine dinucleotide phosphate + Phosphate | cytosol | - | k141_147_64 | -
CYSGL: Cystathionine gamma-lyase | O-Acetyl-L-serine + L-Homocysteine → Acetate + L-Cystathionine + H+ | cytosol | - | k141_372_90 | -
DHQS_2: 3-dehydroquinate synthase | 2-Dehydro-3-deoxy-D-arabino-heptonate 7-phosphate → 3-Dehydroquinate + Phosphate | cytosol | - | k141_116_134 | -
HCITS: Homocitrate synthase | Acetyl-CoA + 2-Oxoglutarate + H2O + 2 H+ → Coenzyme A + 2 Hydroxybutane 1 2 4 tricarboxylate C7H7O7 | cytosol | - | k141_412_115 | -
LHISO: L-Histidinol NAD oxidoreductase | L-Histidinol + Nicotinamide adenine dinucleotide → H+ + L-Histidinal + Nicotinamide adenine dinucleotide - reduced | cytosol | - | k141_425_300 | -
LHIST: L-Histidinal NAD oxidoreductase | H2O + L-Histidinal + Nicotinamide adenine dinucleotide → 2 H+ + L-Histidine + Nicotinamide adenine dinucleotide - reduced | cytosol | - | k141_425_300 | -
MHPGLUT2: 5-methyltetrahydropteroyltriglutamate methyltransferase | S-Adenosyl-L-homocysteine + H+ + 5 Methyltetrahydropteroyltri L glutamate C25H36N8O12 ⇌ S-Adenosyl-L-methionine + Tetrahydropteroyltri L glutamate C24H34N8O12 | cytosol | - | k141_126_63 | -
PRATPP_1: Phosphoribosyl-ATP pyrophosphatase | H2O + 1-(5-Phosphoribosyl)-ATP → Diphosphate + 1-(5-Phosphoribosyl)-AMP + H+ | cytosol | - | k141_425_306 | -
PSCVT_1: 3-phosphoshikimate 1-carboxyvinyltransferase | Phosphoenolpyruvate + Shikimate 5-phosphate ⇌ 5-O-(1-Carboxyvinyl)-3-phosphoshikimate + Phosphate | cytosol | - | k141_216_272 | -
PTAILE: 2 oxobutanoyl coa phosphotransacetylation | 2-Methylbutanoyl-CoA + Phosphate → 2 methylbutanoyl p + Coenzyme A | cytosol | - | k141_147_86 | -
ACKILE: 2 methylbutanoyl p acyl kinase | 2 methylbutanoyl p + ADP → 2 methyl butanoic acid + ATP | cytosol | - | k141_147_87 | -
PUTA3 | L-Glutamate 5-semialdehyde + H2O + Nicotinamide adenine dinucleotide → L-Glutamate + 2 H+ + Nicotinamide adenine dinucleotide - reduced | cytosol | 1.2.1.88, 1.5.1.12 | k141_216_168 | -
STPT1: Phosphoserine:homoserine phosphotransferase | L-Homoserine + O-Phospho-L-serine → O-Phospho-L-homoserine + L-Serine | cytosol | - | k141_116_124 | -